Exchange and demand reactions in Herbaspirillum seropedicae
Subsystem of KBase model GCF_001040945.1, a genome-scale metabolic model of Herbaspirillum seropedicae. It holds 110 reactions.

Boundary reactions, extracellular space, leaves the system: Gly-Gln; Amylotriose; BET; Gly-Cys; L-Aspartate; Cytosine; D-Mannitol; L-methionine R-oxide; Sulfoacetate; hexanesulfonate; Gly-Met; Taurine; Spermidine; Maltohexaose; L-Cysteate; gly-asp-L; N-Acetyl-D-glucosamine; Fumarate; D-Glucarate; Gly-Phe; Ornithine; Thyminose; Glycerol-3-phosphate; Isethionate; D-Methionine; Sorbitol; Hg2+; Sucrose; Maltose; Nitrite; MOPS; Ala-His; Uracil; Ursin; Cys-Gly; H2S2O3; L-Malate; L-Glutamine; Ala-Gln; L-Valine; Cd2+; D-Galacturonate; L-alanylglycine; Ala-Leu; L-Methionine S-oxide; L-Glutamate; GLUM; L-Arabinose; Pb; L-Methionine; CO2; Succinate; L-Arginine; Gly-Tyr; ala-L-asp-L; Gly-Leu; methanesulfonate; ala-L-glu-L; L-Lysine; Nitrate; gly-glu-L; met-L-ala-L; Glucuronate; D-Mucic acid; Xylose; D-Galactonate; Aminoethanol; L-Leucine; 4-Hydroxy-benzylalcohol; D-Ribose; gly-pro-L; PPi; Putrescine; TRHL; L-Proline; ethanesulfonate; Salicin; L-Isoleucine; Dulcose; D-Mannose; 2-Oxoglutarate; Nicotinamide ribonucleotide; HYXN; butanesulfonate; ala-L-Thr-L; Fe(III)dicitrate; gly-asn-L; Citrate; D-Fructose.

Boundary reactions, extracellular space, both ways: Fe2+; Ca2+; O2; H+; Sulfate; Mn2+; Cl-; fe3; K+; Co2+; Phosphate; Cu2+; Zn2+; Mg; D-Glucose; NH3; Na+; H2O.

Boundary reactions, cytosol, leaves the system: Biomass; glycogen(n-1); S-Adenosyl-4-methylthio-2-oxobutanoate.